# Fatty acid metabolism - Rhodococcus antarcticus
KEGG pathway rant01212
Organism: Rhodococcus antarcticus (Prokaryotes > Bacteria > Actinomycetota > Rhodococcus)
Genes are placed on KEGG's reference pathway by orthology. The organism may not use every step.
Class: Pathway map

[Fatty acid biosynthesis, initiation (module M00082, complete in this genome)]
(1) Acetyl-CoA => Malonyl-CoA. ATP + Acetyl-CoA + HCO3- <=> ADP + Orthophosphate + Malonyl-CoA (R00742, EC 6.4.1.2). Catalysed by acetyl-CoA carboxylase biotin carboxyl carrier protein: RHODO2019_03660; acetyl-CoA/propionyl-CoA/long-chain acyl-CoA carboxylase, biotin carboxylase, biotin carboxyl carrier protein: RHODO2019_03250; acetyl-CoA/propionyl-CoA carboxylase carboxyl transferase subunit: RHODO2019_10685.
(2) Malonyl-CoA => Malonyl-[acyl-carrier protein]. Malonyl-CoA + Acyl-carrier protein <=> CoA + Malonyl-[acyl-carrier protein] (R01626, EC 2.3.1.39). Catalysed by [acyl-carrier-protein] S-malonyltransferase: RHODO2019_10665.
(3) From the substrate of step 1: Acetyl-CoA => Acetyl-[acyl-carrier protein]. Reaction R01624. No gene is listed for this step.
(4) Acetyl-[acyl-carrier protein] + Malonyl-[acyl-carrier protein] => Acetoacetyl-[acp]. Acetyl-[acyl-carrier protein] + Malonyl-[acyl-carrier protein] <=> Acetoacetyl-[acp] + CO2 + Acyl-carrier protein (R04355, EC 2.3.1.179). Catalysed by 3-oxoacyl-[acyl-carrier-protein] synthase II: RHODO2019_10680.
  Alternative to steps 3-4: Acetyl-CoA + Malonyl-[acyl-carrier protein] => Acetoacetyl-[acp]. Acetyl-CoA + Malonyl-[acyl-carrier protein] <=> Acetoacetyl-[acp] + CoA + CO2 (R10707, EC 2.3.1.180). Catalysed by 3-oxoacyl-[acyl-carrier-protein] synthase III: RHODO2019_10670.

[beta-Oxidation (module M00087, partly present)]
(1) Palmitoyl-CoA => trans-Hexadec-2-enoyl-CoA. Palmitoyl-CoA + FAD <=> trans-Hexadec-2-enoyl-CoA + FADH2 (R01279, EC 1.3.8.7, 1.3.8.8). Catalysed by acyl-CoA dehydrogenase: RHODO2019_06740, RHODO2019_13350, RHODO2019_14195; long-chain-acyl-CoA dehydrogenase: RHODO2019_00355.
(2) trans-Hexadec-2-enoyl-CoA <=> (S)-3-Hydroxyhexadecanoyl-CoA. (S)-3-Hydroxyhexadecanoyl-CoA <=> trans-Hexadec-2-enoyl-CoA + H2O (R04738, EC 4.2.1.17). Catalysed by enoyl-CoA hydratase: RHODO2019_02045; 3-hydroxyacyl-CoA dehydrogenase / enoyl-CoA hydratase / 3-hydroxybutyryl-CoA epimerase: RHODO2019_05760.
(3) (S)-3-Hydroxyhexadecanoyl-CoA <=> 3-Oxopalmitoyl-CoA. (S)-3-Hydroxyhexadecanoyl-CoA + NAD+ <=> 3-Oxopalmitoyl-CoA + NADH + H+ (R04737, EC 1.1.1.35). Catalysed by 3-hydroxyacyl-CoA dehydrogenase / enoyl-CoA hydratase / 3-hydroxybutyryl-CoA epimerase: RHODO2019_05760.
(4) 3-Oxopalmitoyl-CoA <=> Tetradecanoyl-CoA + Acetyl-CoA. Reaction R03991. No gene is listed for this step.
(5) Tetradecanoyl-CoA => trans-Tetradec-2-enoyl-CoA. Tetradecanoyl-CoA + FAD <=> trans-Tetradec-2-enoyl-CoA + FADH2 (R03990, EC 1.3.8.7, 1.3.8.8). Catalysed by acyl-CoA dehydrogenase: RHODO2019_06740, RHODO2019_13350, RHODO2019_14195; long-chain-acyl-CoA dehydrogenase: RHODO2019_00355.
(6) trans-Tetradec-2-enoyl-CoA <=> (S)-3-Hydroxytetradecanoyl-CoA. (S)-3-Hydroxytetradecanoyl-CoA <=> trans-Tetradec-2-enoyl-CoA + H2O (R04740, EC 4.2.1.17). Catalysed by enoyl-CoA hydratase: RHODO2019_02045; 3-hydroxyacyl-CoA dehydrogenase / enoyl-CoA hydratase / 3-hydroxybutyryl-CoA epimerase: RHODO2019_05760.
(7) (S)-3-Hydroxytetradecanoyl-CoA <=> 3-Oxotetradecanoyl-CoA. (S)-3-Hydroxytetradecanoyl-CoA + NAD+ <=> 3-Oxotetradecanoyl-CoA + NADH (R04739, EC 1.1.1.35). Catalysed by 3-hydroxyacyl-CoA dehydrogenase / enoyl-CoA hydratase / 3-hydroxybutyryl-CoA epimerase: RHODO2019_05760.
(8) 3-Oxotetradecanoyl-CoA <=> Lauroyl-CoA + Acetyl-CoA. Reaction R03858. No gene is listed for this step.
(9) Lauroyl-CoA => 2-trans-Dodecenoyl-CoA. Lauroyl-CoA + FAD <=> 2-trans-Dodecenoyl-CoA + FADH2 (R03857, EC 1.3.8.7, 1.3.8.8). Catalysed by acyl-CoA dehydrogenase: RHODO2019_06740, RHODO2019_13350, RHODO2019_14195; long-chain-acyl-CoA dehydrogenase: RHODO2019_00355.
(10) 2-trans-Dodecenoyl-CoA <=> (S)-3-Hydroxydodecanoyl-CoA. (S)-3-Hydroxydodecanoyl-CoA <=> 2-trans-Dodecenoyl-CoA + H2O (R04170, EC 4.2.1.17). Catalysed by enoyl-CoA hydratase: RHODO2019_02045; 3-hydroxyacyl-CoA dehydrogenase / enoyl-CoA hydratase / 3-hydroxybutyryl-CoA epimerase: RHODO2019_05760.
(11) (S)-3-Hydroxydodecanoyl-CoA <=> 3-Oxododecanoyl-CoA. (S)-3-Hydroxydodecanoyl-CoA + NAD+ <=> 3-Oxododecanoyl-CoA + NADH + H+ (R04741, EC 1.1.1.35). Catalysed by 3-hydroxyacyl-CoA dehydrogenase / enoyl-CoA hydratase / 3-hydroxybutyryl-CoA epimerase: RHODO2019_05760.
(12) 3-Oxododecanoyl-CoA <=> Decanoyl-CoA + Acetyl-CoA. Reaction R04742. No gene is listed for this step.
(13) Decanoyl-CoA => trans-Dec-2-enoyl-CoA. Decanoyl-CoA + FAD <=> trans-Dec-2-enoyl-CoA + FADH2 (R04754, EC 1.3.8.7, 1.3.8.8). Catalysed by acyl-CoA dehydrogenase: RHODO2019_06740, RHODO2019_13350, RHODO2019_14195; long-chain-acyl-CoA dehydrogenase: RHODO2019_00355.
(14) trans-Dec-2-enoyl-CoA <=> (S)-Hydroxydecanoyl-CoA. (S)-Hydroxydecanoyl-CoA <=> trans-Dec-2-enoyl-CoA + H2O (R04744, EC 4.2.1.17). Catalysed by enoyl-CoA hydratase: RHODO2019_02045; 3-hydroxyacyl-CoA dehydrogenase / enoyl-CoA hydratase / 3-hydroxybutyryl-CoA epimerase: RHODO2019_05760.
(15) (S)-Hydroxydecanoyl-CoA <=> 3-Oxodecanoyl-CoA. Reaction R04743. No gene is listed for this step.
(16) 3-Oxodecanoyl-CoA <=> Octanoyl-CoA + Acetyl-CoA. Reaction R03778. No gene is listed for this step.
(17) Octanoyl-CoA => trans-Oct-2-enoyl-CoA. Octanoyl-CoA + FAD <=> trans-Oct-2-enoyl-CoA + FADH2 (R03777, EC 1.3.8.7, 1.3.8.8). Catalysed by acyl-CoA dehydrogenase: RHODO2019_06740, RHODO2019_13350, RHODO2019_14195; long-chain-acyl-CoA dehydrogenase: RHODO2019_00355.
(18) trans-Oct-2-enoyl-CoA <=> (S)-3-Hydroxyoctanoyl-CoA. (S)-3-Hydroxyoctanoyl-CoA <=> trans-Oct-2-enoyl-CoA + H2O (R04746, EC 4.2.1.17). Catalysed by enoyl-CoA hydratase: RHODO2019_02045; 3-hydroxyacyl-CoA dehydrogenase / enoyl-CoA hydratase / 3-hydroxybutyryl-CoA epimerase: RHODO2019_05760.
(19) (S)-3-Hydroxyoctanoyl-CoA <=> 3-Oxooctanoyl-CoA. (S)-3-Hydroxyoctanoyl-CoA + NAD+ <=> 3-Oxooctanoyl-CoA + NADH + H+ (R04745, EC 1.1.1.35). Catalysed by 3-hydroxyacyl-CoA dehydrogenase / enoyl-CoA hydratase / 3-hydroxybutyryl-CoA epimerase: RHODO2019_05760.
(20) 3-Oxooctanoyl-CoA <=> Hexanoyl-CoA + Acetyl-CoA. Reaction R04747. No gene is listed for this step.
(21) Hexanoyl-CoA => trans-Hex-2-enoyl-CoA. Hexanoyl-CoA + FAD <=> trans-Hex-2-enoyl-CoA + FADH2 (R04751, EC 1.3.8.7, 1.3.8.8). Catalysed by acyl-CoA dehydrogenase: RHODO2019_06740, RHODO2019_13350, RHODO2019_14195; long-chain-acyl-CoA dehydrogenase: RHODO2019_00355.
(22) trans-Hex-2-enoyl-CoA <=> (S)-Hydroxyhexanoyl-CoA. (S)-Hydroxyhexanoyl-CoA <=> trans-Hex-2-enoyl-CoA + H2O (R04749, EC 4.2.1.17). Catalysed by enoyl-CoA hydratase: RHODO2019_02045; 3-hydroxyacyl-CoA dehydrogenase / enoyl-CoA hydratase / 3-hydroxybutyryl-CoA epimerase: RHODO2019_05760.
(23) (S)-Hydroxyhexanoyl-CoA <=> 3-Oxohexanoyl-CoA. (S)-Hydroxyhexanoyl-CoA + NAD+ <=> 3-Oxohexanoyl-CoA + NADH + H+ (R04748, EC 1.1.1.35). Catalysed by 3-hydroxyacyl-CoA dehydrogenase / enoyl-CoA hydratase / 3-hydroxybutyryl-CoA epimerase: RHODO2019_05760.
(24) 3-Oxohexanoyl-CoA <=> Butanoyl-CoA + Acetyl-CoA. Acetyl-CoA + Butanoyl-CoA <=> CoA + 3-Oxohexanoyl-CoA (R01177, EC 2.3.1.9). Catalysed by acetyl-CoA C-acetyltransferase: RHODO2019_03970, RHODO2019_05765, RHODO2019_11600, RHODO2019_12890, RHODO2019_17765.
(25) Butanoyl-CoA <=> Crotonoyl-CoA. Butanoyl-CoA + FAD <=> FADH2 + Crotonoyl-CoA (R01175, EC 1.3.8.7). Catalysed by acyl-CoA dehydrogenase: RHODO2019_06740, RHODO2019_13350, RHODO2019_14195.
(26) Crotonoyl-CoA <=> (S)-3-Hydroxybutanoyl-CoA. (S)-3-Hydroxybutanoyl-CoA <=> Crotonoyl-CoA + H2O (R03026, EC 4.2.1.17). Catalysed by enoyl-CoA hydratase: RHODO2019_02045; 3-hydroxyacyl-CoA dehydrogenase / enoyl-CoA hydratase / 3-hydroxybutyryl-CoA epimerase: RHODO2019_05760.
(27) (S)-3-Hydroxybutanoyl-CoA <=> Acetoacetyl-CoA. (S)-3-Hydroxybutanoyl-CoA + NAD+ <=> Acetoacetyl-CoA + NADH + H+ (R01975, EC 1.1.1.35). Catalysed by 3-hydroxyacyl-CoA dehydrogenase / enoyl-CoA hydratase / 3-hydroxybutyryl-CoA epimerase: RHODO2019_05760.
(28) Acetoacetyl-CoA <=> Acetyl-CoA. 2 Acetyl-CoA <=> CoA + Acetoacetyl-CoA (R00238, EC 2.3.1.9). Catalysed by acetyl-CoA C-acetyltransferase: RHODO2019_03970, RHODO2019_05765, RHODO2019_11600, RHODO2019_12890, RHODO2019_17765.

[Further reactions]
  Acetoacetyl-[acp] => (3R)-3-Hydroxybutanoyl-[acyl-carrier protein]. (3R)-3-Hydroxybutanoyl-[acyl-carrier protein] + NADP+ <=> Acetoacetyl-[acp] + NADPH + H+ (R04533, EC 1.1.1.100). Catalysed by 3-oxoacyl-[acyl-carrier protein] reductase: RHODO2019_05225, RHODO2019_17760.
  Butyryl-[acp] + Malonyl-[acyl-carrier protein] => 3-Oxohexanoyl-[acp]. Butyryl-[acp] + Malonyl-[acyl-carrier protein] <=> 3-Oxohexanoyl-[acp] + CO2 + Acyl-carrier protein (R04952, EC 2.3.1.179). Catalysed by 3-oxoacyl-[acyl-carrier-protein] synthase II: RHODO2019_10680.
  3-Oxohexanoyl-[acp] => (3R)-3-Hydroxyhexanoyl-[acyl-carrier protein]. (3R)-3-Hydroxyhexanoyl-[acyl-carrier protein] + NADP+ <=> 3-Oxohexanoyl-[acp] + NADPH + H+ (R04953, EC 1.1.1.100). Catalysed by 3-oxoacyl-[acyl-carrier protein] reductase: RHODO2019_05225, RHODO2019_17760.
  Hexanoyl-[acp] + Malonyl-[acyl-carrier protein] => 3-Oxooctanoyl-[acp]. Hexanoyl-[acp] + Malonyl-[acyl-carrier protein] <=> 3-Oxooctanoyl-[acp] + CO2 + Acyl-carrier protein (R04957, EC 2.3.1.179). Catalysed by 3-oxoacyl-[acyl-carrier-protein] synthase II: RHODO2019_10680.
  3-Oxooctanoyl-[acp] => (3R)-3-Hydroxyoctanoyl-[acyl-carrier protein]. (3R)-3-Hydroxyoctanoyl-[acyl-carrier protein] + NADP+ <=> 3-Oxooctanoyl-[acp] + NADPH + H+ (R04536, EC 1.1.1.100). Catalysed by 3-oxoacyl-[acyl-carrier protein] reductase: RHODO2019_05225, RHODO2019_17760.
  Octanoyl-[acp] + Malonyl-[acyl-carrier protein] => 3-Oxodecanoyl-[acp]. Octanoyl-[acp] + Malonyl-[acyl-carrier protein] <=> 3-Oxodecanoyl-[acp] + CO2 + Acyl-carrier protein (R04960, EC 2.3.1.179). Catalysed by 3-oxoacyl-[acyl-carrier-protein] synthase II: RHODO2019_10680.
  3-Oxodecanoyl-[acp] => (3R)-3-Hydroxydecanoyl-[acyl-carrier protein]. (3R)-3-Hydroxydecanoyl-[acyl-carrier protein] + NADP+ <=> 3-Oxodecanoyl-[acp] + NADPH (R04534, EC 1.1.1.100). Catalysed by 3-oxoacyl-[acyl-carrier protein] reductase: RHODO2019_05225, RHODO2019_17760.
  Decanoyl-[acp] + Malonyl-[acyl-carrier protein] => 3-Oxododecanoyl-[acp]. Decanoyl-[acp] + Malonyl-[acyl-carrier protein] <=> 3-Oxododecanoyl-[acp] + CO2 + Acyl-carrier protein (R04963, EC 2.3.1.179). Catalysed by 3-oxoacyl-[acyl-carrier-protein] synthase II: RHODO2019_10680.
  3-Oxododecanoyl-[acp] => (3R)-3-Hydroxydodecanoyl-[acyl-carrier protein]. (3R)-3-Hydroxydodecanoyl-[acyl-carrier protein] + NADP+ <=> 3-Oxododecanoyl-[acp] + NADPH + H+ (R04964, EC 1.1.1.100). Catalysed by 3-oxoacyl-[acyl-carrier protein] reductase: RHODO2019_05225, RHODO2019_17760.
  Dodecanoyl-[acyl-carrier protein] + Malonyl-[acyl-carrier protein] => 3-Oxotetradecanoyl-[acp]. Dodecanoyl-[acyl-carrier protein] + Malonyl-[acyl-carrier protein] <=> 3-Oxotetradecanoyl-[acp] + CO2 + Acyl-carrier protein (R04726, EC 2.3.1.179). Catalysed by 3-oxoacyl-[acyl-carrier-protein] synthase II: RHODO2019_10680.
  3-Oxotetradecanoyl-[acp] => (3R)-3-Hydroxytetradecanoyl-[acyl-carrier protein]. (3R)-3-Hydroxytetradecanoyl-[acyl-carrier protein] + NADP+ <=> 3-Oxotetradecanoyl-[acp] + NADPH + H+ (R04566, EC 1.1.1.100). Catalysed by 3-oxoacyl-[acyl-carrier protein] reductase: RHODO2019_05225, RHODO2019_17760.
  Tetradecanoyl-[acp] + Malonyl-[acyl-carrier protein] => 3-Oxohexadecanoyl-[acp]. Tetradecanoyl-[acp] + Malonyl-[acyl-carrier protein] <=> 3-Oxohexadecanoyl-[acp] + CO2 + Acyl-carrier protein (R04968, EC 2.3.1.179). Catalysed by 3-oxoacyl-[acyl-carrier-protein] synthase II: RHODO2019_10680.
  3-Oxohexadecanoyl-[acp] => (3R)-3-Hydroxypalmitoyl-[acyl-carrier protein]. (3R)-3-Hydroxypalmitoyl-[acyl-carrier protein] + NADP+ <=> 3-Oxohexadecanoyl-[acp] + NADPH + H+ (R04543, EC 1.1.1.100). Catalysed by 3-oxoacyl-[acyl-carrier protein] reductase: RHODO2019_05225, RHODO2019_17760.
  Hexadecanoic acid => Palmitoyl-CoA. ATP + Hexadecanoic acid + CoA <=> AMP + Palmitoyl-CoA + Diphosphate (R01280, EC 6.2.1.3). Catalysed by long-chain-fatty-acid---CoA ligase: RHODO2019_06225, RHODO2019_10035, RHODO2019_11885, RHODO2019_14590, RHODO2019_15825, RHODO2019_16840.
  Hexadecanoyl-[acp] => 3-Oxostearoyl-[acp]. Hexadecanoyl-[acp] + Malonyl-[acyl-carrier protein] <=> 3-Oxostearoyl-[acp] + Acyl-carrier protein + CO2 (R07762, EC 2.3.1.179). Catalysed by 3-oxoacyl-[acyl-carrier-protein] synthase II: RHODO2019_10680.
  3-Oxostearoyl-[acp] => (3R)-3-Hydroxyoctadecanoyl-[acyl-carrier protein]. 3-Oxostearoyl-[acp] + NADPH + H+ <=> (3R)-3-Hydroxyoctadecanoyl-[acyl-carrier protein] + NADP+ (R07763, EC 1.1.1.100). Catalysed by 3-oxoacyl-[acyl-carrier protein] reductase: RHODO2019_05225, RHODO2019_17760.
  Links Octadecanoyl-[acyl-carrier protein] and Oleoyl-[acyl-carrier protein]. Octadecanoyl-[acyl-carrier protein] + 2 Reduced ferredoxin + Oxygen + 2 H+ <=> Oleoyl-[acyl-carrier protein] + 2 Oxidized ferredoxin + 2 H2O (R03370, EC 1.14.19.2). Catalysed by acyl-[acyl-carrier protein] desaturase: RHODO2019_00880.
  Links Stearoyl-CoA and Oleoyl-CoA. Stearoyl-CoA + NADPH + H+ + Oxygen <=> Oleoyl-CoA + NADP+ + 2 H2O (R12048, EC 1.14.19.-). Catalysed by NADPH-dependent stearoyl-CoA 9-desaturase: RHODO2019_10300; stearoyl-CoA 9-desaturase NADPH oxidoreductase: RHODO2019_10295.

[Modules complete in this genome]
  beta-Oxidation, acyl-CoA synthesis (M00086)
  Fatty acid biosynthesis, initiation (M00082)
